Fatty acid synthesis in Pseudomonas putida H8234 (part 1 of 2)
Subsystem of AGORA2 Pseudomonas putida H8234, a genome-scale metabolic model of Pseudomonas putida H8234, version 2.01. It holds 131 reactions and 40 genes.
Reactions are grouped by the subsystem they have in other AGORA2 strains.

- 2-methylpropionyl-ACP,isobutyryl-ACP + proton + Malonyl-[acyl-carrier protein] -> 4-methyl-3-oxo-pentanoyl-ACP + acyl carrier protein + Carbon dioxide in the cytoplasm. 2-methylpropionyl-ACPmalonyl-[acyl-carrier-protein] C-acyltransferase (decarboxylating) (EC 2.3.1.41), encoded by L483_RS07035 and L483_RS23750.
- 4-methyl-3-oxo-pentanoyl-ACP + proton + Nicotinamide adenine dinucleotide phosphate - reduced <-> 4-methyl-3-hydroxy-pentanoyl-ACP + Nicotinamide adenine dinucleotide phosphate in the cytoplasm. 4-methyl-3-oxo-pentanoyl-ACPNADP+ oxidoreductase (EC 1.1.1.100), encoded by L483_RS21430 or L483_RS03015 or L483_RS08960 or L483_RS07025 or L483_RS14060 or L483_RS14095 or L483_RS14275 or L483_RS19160 or L483_RS09845 or L483_RS11280 or L483_RS18355 or L483_RS08520 or L483_RS17560 or L483_RS19580 or L483_RS13965.
- 3-methylbutanoyl-ACP,isovaleryl-ACP + proton + Malonyl-[acyl-carrier protein] -> 5-methyl-3-oxo-hexanoyl-ACP + acyl carrier protein + Carbon dioxide in the cytoplasm. 3-methylbutanoyl-ACPmalonyl-[acyl-carrier-protein] C-acyltransferase (decarboxylating) (EC 2.3.1.41), encoded by L483_RS07035 and L483_RS23750.
- 5-methyl-3-oxo-hexanoyl-ACP + proton + Nicotinamide adenine dinucleotide phosphate - reduced <-> 5-methyl-3-hydroxy-hexanoyl-ACP + Nicotinamide adenine dinucleotide phosphate in the cytoplasm. 5-methyl-3-oxo-hexanoyl-ACPNADP+ oxidoreductase (EC 1.1.1.100), encoded by L483_RS08520 or L483_RS17560 or L483_RS19580 or L483_RS13965 or L483_RS21430 or L483_RS08960 or L483_RS03015 or L483_RS07025 or L483_RS14060 or L483_RS14095 or L483_RS14275 or L483_RS09845 or L483_RS19160 or L483_RS11280 or L483_RS18355.
- 5-methyl-3-hydroxy-hexanoyl-ACP -> 5-methyl-trans-hex-2-enoyl-ACP + Water in the cytoplasm. 5-methyl-3-hydroxy-hexanoyl-ACP hydro-lyase (EC 4.2.1.59), no gene assigned.
- 5-methyl-trans-hex-2-enoyl-ACP + proton + Nicotinamide adenine dinucleotide - reduced -> 5-methyl-hexanoyl-ACP + Nicotinamide adenine dinucleotide in the cytoplasm. 5-methyl-trans-hex-2-enoyl-ACPNAD+ oxidoreductase (A-specific) (EC 1.3.1.9), encoded by L483_RS13970.
- 5-methyl-hexanoyl-ACP + proton + Malonyl-[acyl-carrier protein] -> 7-methyl-3-oxo-octanoyl-ACP + acyl carrier protein + Carbon dioxide in the cytoplasm. 5-methyl-hexanoyl-ACPmalonyl-[acyl-carrier-protein] C-acyltransferase (decarboxylating) (EC 2.3.1.41), encoded by L483_RS23750 and L483_RS07035.
- 7-methyl-3-oxo-octanoyl-ACP + proton + Nicotinamide adenine dinucleotide phosphate - reduced <-> 7-methyl-3-hydroxy-octanoyl-ACP + Nicotinamide adenine dinucleotide phosphate in the cytoplasm. 7-methyl-3-oxo-octanoyl-ACPNADP+ oxidoreductase (EC 1.1.1.100), encoded by L483_RS07025 or L483_RS14060 or L483_RS14095 or L483_RS21430 or L483_RS08960 or L483_RS03015 or L483_RS11280 or L483_RS18355 or L483_RS14275 or L483_RS09845 or L483_RS19160 or L483_RS19580 or L483_RS08520 or L483_RS17560 or L483_RS13965.
- 7-methyl-3-hydroxy-octanoyl-ACP -> 7-methyl-trans-oct-2-enoyl-ACP + Water in the cytoplasm. 7-methyl-3-hydroxy-octanoyl-ACP hydro-lyase (EC 4.2.1.59), no gene assigned.
- 7-methyl-trans-oct-2-enoyl-ACP + proton + Nicotinamide adenine dinucleotide - reduced -> 7-methyl-octanoyl-ACP + Nicotinamide adenine dinucleotide in the cytoplasm. 7-methyl-trans-oct-2-enoyl-ACPNAD+ oxidoreductase (A-specific) (EC 1.3.1.9), encoded by L483_RS13970.
- 7-methyl-octanoyl-ACP + proton + Malonyl-[acyl-carrier protein] -> 9-methyl-3-oxo-decanoyl-ACP + acyl carrier protein + Carbon dioxide in the cytoplasm. 7-methyl-octanoyl-ACPmalonyl-[acyl-carrier-protein] C-acyltransferase (decarboxylating) (EC 2.3.1.41), encoded by L483_RS07035 and L483_RS23750.
- 9-methyl-3-oxo-decanoyl-ACP + proton + Nicotinamide adenine dinucleotide phosphate - reduced <-> 9-methyl-3-hydroxy-decanoyl-ACP + Nicotinamide adenine dinucleotide phosphate in the cytoplasm. 9-methyl-3-oxo-decanoyl-ACPNADP+ oxidoreductase (EC 1.1.1.100), encoded by L483_RS13965 or L483_RS19580 or L483_RS08520 or L483_RS17560 or L483_RS11280 or L483_RS18355 or L483_RS14275 or L483_RS19160 or L483_RS09845 or L483_RS07025 or L483_RS14060 or L483_RS14095 or L483_RS21430 or L483_RS08960 or L483_RS03015.
- 9-methyl-3-hydroxy-decanoyl-ACP -> 9-methyl-trans-dec-2-enoyl-ACP + Water in the cytoplasm. 9-methyl-3-hydroxy-decanoyl-ACP hydro-lyase (EC 4.2.1.59), no gene assigned.
- 9-methyl-trans-dec-2-enoyl-ACP + proton + Nicotinamide adenine dinucleotide - reduced -> 9-methyl-decanoyl-ACP + Nicotinamide adenine dinucleotide in the cytoplasm. 9-methyl-trans-dec-2-enoyl-ACPNAD+ oxidoreductase (A-specific) (EC 1.3.1.9), encoded by L483_RS13970.
- 9-methyl-decanoyl-ACP + proton + Malonyl-[acyl-carrier protein] -> 11-methyl-3-oxo-dodecanoyl-ACP + acyl carrier protein + Carbon dioxide in the cytoplasm. 9-methyl-decanoyl-ACPmalonyl-[acyl-carrier-protein] C-acyltransferase (decarboxylating) (EC 2.3.1.41), encoded by L483_RS23750 and L483_RS07035.
- 11-methyl-3-oxo-dodecanoyl-ACP + proton + Nicotinamide adenine dinucleotide phosphate - reduced <-> 11-methyl-3-hydroxy-dodecanoyl-ACP + Nicotinamide adenine dinucleotide phosphate in the cytoplasm. 11-methyl-3-oxo-dodecanoyl-ACPNADP+ oxidoreductase (EC 1.1.1.100), encoded by L483_RS18355 or L483_RS11280 or L483_RS19160 or L483_RS09845 or L483_RS14275 or L483_RS14095 or L483_RS14060 or L483_RS07025 or L483_RS08960 or L483_RS03015 or L483_RS21430 or L483_RS13965 or L483_RS19580 or L483_RS17560 or L483_RS08520.
- 11-methyl-3-hydroxy-dodecanoyl-ACP -> 11-methyl-trans-dodec-2-enoyl-ACP + Water in the cytoplasm. 11-methyl-3-hydroxy-dodecanoyl-ACP hydro-lyase (EC 4.2.1.59), no gene assigned.
- 11-methyl-trans-dodec-2-enoyl-ACP + proton + Nicotinamide adenine dinucleotide - reduced -> 11-methyl-dodecanoyl-ACP + Nicotinamide adenine dinucleotide in the cytoplasm. 11-methyl-trans-dodec-2-enoyl-ACPNAD+ oxidoreductase (A-specific) (EC 1.3.1.9), encoded by L483_RS13970.
- 11-methyl-dodecanoyl-ACP + proton + Malonyl-[acyl-carrier protein] -> 13-methyl-3-oxo-tetra-decanoyl-ACP + acyl carrier protein + Carbon dioxide in the cytoplasm. 11-methyl-dodecanoyl-ACPmalonyl-[acyl-carrier-protein] C-acyltransferase (decarboxylating) (EC 2.3.1.41), encoded by L483_RS23750 and L483_RS07035.
- 13-methyl-3-oxo-tetra-decanoyl-ACP + proton + Nicotinamide adenine dinucleotide phosphate - reduced <-> 13-methyl-3-hydroxy-tetra-decanoyl-ACP + Nicotinamide adenine dinucleotide phosphate in the cytoplasm. 13-methyl-3-oxo-tetra-decanoyl-ACPNADP+ oxidoreductase (EC 1.1.1.100), encoded by L483_RS11280 or L483_RS18355 or L483_RS14275 or L483_RS09845 or L483_RS19160 or L483_RS07025 or L483_RS14095 or L483_RS14060 or L483_RS21430 or L483_RS08960 or L483_RS03015 or L483_RS13965 or L483_RS19580 or L483_RS08520 or L483_RS17560.
- 13-methyl-3-hydroxy-tetra-decanoyl-ACP -> 13-methyl-trans-tetra-dec-2-enoyl-ACP + Water in the cytoplasm. 13-methyl-3-hydroxy-tetra-decanoyl-ACP hydro-lyase (EC 4.2.1.59), no gene assigned.
- 13-methyl-trans-tetra-dec-2-enoyl-ACP + proton + Nicotinamide adenine dinucleotide - reduced -> 13-methyl-tetra-decanoyl-ACP + Nicotinamide adenine dinucleotide in the cytoplasm. 13-methyl-trans-tetra-dec-2-enoyl-ACPNAD+ oxidoreductase (A-specific) (EC 1.3.1.9), encoded by L483_RS13970.
- 13-methyl-tetra-decanoyl-ACP + proton + Malonyl-[acyl-carrier protein] -> 15-methyl-3-oxo-hexa-decanoyl-ACP + acyl carrier protein + Carbon dioxide in the cytoplasm. 13-methyl-tetra-decanoyl-ACPmalonyl-[acyl-carrier-protein] C-acyltransferase (decarboxylating) (EC 2.3.1.41), encoded by L483_RS23750 and L483_RS07035.
- 15-methyl-3-oxo-hexa-decanoyl-ACP + proton + Nicotinamide adenine dinucleotide phosphate - reduced <-> 15-methyl-3-hydroxy-hexa-decanoyl-ACP + Nicotinamide adenine dinucleotide phosphate in the cytoplasm. 15-methyl-3-oxo-hexa-decanoyl-ACPNADP+ oxidoreductase (EC 1.1.1.100), encoded by L483_RS19580 or L483_RS17560 or L483_RS08520 or L483_RS13965 or L483_RS14060 or L483_RS14095 or L483_RS07025 or L483_RS03015 or L483_RS08960 or L483_RS21430 or L483_RS18355 or L483_RS11280 or L483_RS09845 or L483_RS19160 or L483_RS14275.
- 15-methyl-3-hydroxy-hexa-decanoyl-ACP -> 15-methyl-trans-hexa-dec-2-enoyl-ACP + Water in the cytoplasm. 15-methyl-3-hydroxy-hexa-decanoyl-ACP hydro-lyase (EC 4.2.1.59), no gene assigned.
- 15-methyl-trans-hexa-dec-2-enoyl-ACP + proton + Nicotinamide adenine dinucleotide - reduced -> 15-methyl-hexa-decanoyl-ACP + Nicotinamide adenine dinucleotide in the cytoplasm. 15-methyl-trans-hexa-dec-2-enoyl-ACPNAD+ oxidoreductase (A-specific) (EC 1.3.1.9), encoded by L483_RS13970.
- 2-methylbutanoyl-ACP,2-methylbutyryl-ACP + proton + Malonyl-[acyl-carrier protein] -> 4-methyl-3-oxo-hexanoyl-ACP + acyl carrier protein + Carbon dioxide in the cytoplasm. 4-methyl-3-oxo-hexanoyl-ACPmalonyl-[acyl-carrier-protein] C-acyltransferase (decarboxylating) (EC 2.3.1.41), encoded by L483_RS07035 and L483_RS23750.
- 4-methyl-3-oxo-hexanoyl-ACP + proton + Nicotinamide adenine dinucleotide phosphate - reduced <-> 4-methyl-3-hydroxy-hexanoyl-ACP + Nicotinamide adenine dinucleotide phosphate in the cytoplasm. 4-methyl-3-oxo-hexanoyl-ACPNADP+ oxidoreductase (EC 1.1.1.100), encoded by L483_RS19580 or L483_RS08520 or L483_RS17560 or L483_RS13965 or L483_RS07025 or L483_RS14095 or L483_RS14060 or L483_RS21430 or L483_RS03015 or L483_RS08960 or L483_RS11280 or L483_RS18355 or L483_RS14275 or L483_RS19160 or L483_RS09845.
- 4-methyl-3-hydroxy-hexanoyl-ACP -> 4-methyl-trans-hex-2-enoyl-ACP + Water in the cytoplasm. 4-methyl-3-hydroxy-hexanoyl-ACP hydro-lyase (EC 4.2.1.59), no gene assigned.
- 4-methyl-trans-hex-2-enoyl-ACP + proton + Nicotinamide adenine dinucleotide - reduced -> 4-methyl-hexanoyl-ACP + Nicotinamide adenine dinucleotide in the cytoplasm. 4-methyl-trans-hex-2-enoyl-ACPNAD+ oxidoreductase (A-specific) (EC 1.3.1.9), encoded by L483_RS13970.
- 4-methyl-hexanoyl-ACP + proton + Malonyl-[acyl-carrier protein] -> 6-methyl-3-oxo-octanoyl-ACP + acyl carrier protein + Carbon dioxide in the cytoplasm. 4-methyl-hexanoyl-ACPmalonyl-[acyl-carrier-protein] C-acyltransferase (decarboxylating) (EC 2.3.1.41), encoded by L483_RS07035 and L483_RS23750.
- 6-methyl-3-oxo-octanoyl-ACP + proton + Nicotinamide adenine dinucleotide phosphate - reduced <-> 6-methyl-3-hydroxy-octanoyl-ACP + Nicotinamide adenine dinucleotide phosphate in the cytoplasm. 6-methyl-3-oxo-octanoyl-ACPNADP+ oxidoreductase (EC 1.1.1.100), encoded by L483_RS17560 or L483_RS08520 or L483_RS19580 or L483_RS13965 or L483_RS08960 or L483_RS03015 or L483_RS21430 or L483_RS14060 or L483_RS14095 or L483_RS07025 or L483_RS19160 or L483_RS09845 or L483_RS14275 or L483_RS18355 or L483_RS11280.
- 6-methyl-3-hydroxy-octanoyl-ACP -> 6-methyl-trans-oct-2-enoyl-ACP + Water in the cytoplasm. 6-methyl-3-hydroxy-octanoyl-ACP hydro-lyase (EC 4.2.1.59), no gene assigned.
- 6-methyl-trans-oct-2-enoyl-ACP + proton + Nicotinamide adenine dinucleotide - reduced -> 6-methyl-octanoyl-ACP + Nicotinamide adenine dinucleotide in the cytoplasm. 6-methyl-trans-oct-2-enoyl-ACPNAD+ oxidoreductase (A-specific) (EC 1.3.1.9), encoded by L483_RS13970.
- 6-methyl-octanoyl-ACP + proton + Malonyl-[acyl-carrier protein] -> 8-methyl-3-oxo-decanoyl-ACP + acyl carrier protein + Carbon dioxide in the cytoplasm. 6-methyl-octanoyl-ACPmalonyl-[acyl-carrier-protein] C-acyltransferase (decarboxylating) (EC 2.3.1.41), encoded by L483_RS07035 and L483_RS23750.
- 8-methyl-3-oxo-decanoyl-ACP + proton + Nicotinamide adenine dinucleotide phosphate - reduced <-> 8-methyl-3-hydroxy-decanoyl-ACP + Nicotinamide adenine dinucleotide phosphate in the cytoplasm. 8-methyl-3-oxo-decanoyl-ACPNADP+ oxidoreductase (EC 1.1.1.100), encoded by L483_RS13965 or L483_RS19580 or L483_RS17560 or L483_RS08520 or L483_RS18355 or L483_RS11280 or L483_RS19160 or L483_RS09845 or L483_RS14275 or L483_RS14060 or L483_RS14095 or L483_RS07025 or L483_RS08960 or L483_RS03015 or L483_RS21430.
- 8-methyl-3-hydroxy-decanoyl-ACP -> 8-methyl-trans-dec-2-enoyl-ACP + Water in the cytoplasm. 8-methyl-3-hydroxy-decanoyl-ACP hydro-lyase (EC 4.2.1.59), no gene assigned.
- 8-methyl-trans-dec-2-enoyl-ACP + proton + Nicotinamide adenine dinucleotide - reduced -> 8-methyl-decanoyl-ACP + Nicotinamide adenine dinucleotide in the cytoplasm. 8-methyl-trans-dec-2-enoyl-ACPNAD+ oxidoreductase (A-specific) (EC 1.3.1.9), encoded by L483_RS13970.
- 8-methyl-decanoyl-ACP + proton + Malonyl-[acyl-carrier protein] -> 10-methyl-3-oxo-dodecanoyl-ACP + acyl carrier protein + Carbon dioxide in the cytoplasm. 8-methyl-decanoyl-ACPmalonyl-[acyl-carrier-protein] C-acyltransferase (decarboxylating) (EC 2.3.1.41), encoded by L483_RS07035 and L483_RS23750.
- 10-methyl-3-oxo-dodecanoyl-ACP + proton + Nicotinamide adenine dinucleotide phosphate - reduced <-> 10-methyl-3-hydroxy-dodecanoyl-ACP + Nicotinamide adenine dinucleotide phosphate in the cytoplasm. 10-methyl-3-oxo-dodecanoyl-ACPNADP+ oxidoreductase (EC 1.1.1.100), encoded by L483_RS08520 or L483_RS17560 or L483_RS19580 or L483_RS13965 or L483_RS21430 or L483_RS03015 or L483_RS08960 or L483_RS07025 or L483_RS14095 or L483_RS14060 or L483_RS14275 or L483_RS09845 or L483_RS19160 or L483_RS11280 or L483_RS18355.
- 10-methyl-3-hydroxy-dodecanoyl-ACP -> 10-methyl-trans-dodec-2-enoyl-ACP + Water in the cytoplasm. 10-methyl-3-hydroxy-dodecanoyl-ACP hydro-lyase (EC 4.2.1.59), no gene assigned.
- 10-methyl-trans-dodec-2-enoyl-ACP + proton + Nicotinamide adenine dinucleotide - reduced -> 10-methyl-dodecanoyl-ACP + Nicotinamide adenine dinucleotide in the cytoplasm. 10-methyl-trans-dodec-2-enoyl-ACPNAD+ oxidoreductase (A-specific) (EC 1.3.1.9), encoded by L483_RS13970.
- 10-methyl-dodecanoyl-ACP + proton + Malonyl-[acyl-carrier protein] -> 12-methyl-3-oxo-tetra-decanoyl-ACP + acyl carrier protein + Carbon dioxide in the cytoplasm. 10-methyl-dodecanoyl-ACPmalonyl-[acyl-carrier-protein] C-acyltransferase (decarboxylating) (EC 2.3.1.41), encoded by L483_RS23750 and L483_RS07035.
- 12-methyl-3-oxo-tetra-decanoyl-ACP + proton + Nicotinamide adenine dinucleotide phosphate - reduced <-> 12-methyl-3-hydroxy-tetra-decanoyl-ACP + Nicotinamide adenine dinucleotide phosphate in the cytoplasm. 12-methyl-3-oxo-tetra-decanoyl-ACPNADP+ oxidoreductase (EC 1.1.1.100), encoded by L483_RS18355 or L483_RS11280 or L483_RS19160 or L483_RS09845 or L483_RS14275 or L483_RS14060 or L483_RS14095 or L483_RS07025 or L483_RS08960 or L483_RS03015 or L483_RS21430 or L483_RS13965 or L483_RS19580 or L483_RS17560 or L483_RS08520.
- 12-methyl-3-hydroxy-tetra-decanoyl-ACP -> 12-methyl-trans-tetra-dec-2-enoyl-ACP + Water in the cytoplasm. 12-methyl-3-hydroxy-tetra-decanoyl-ACP hydro-lyase (EC 4.2.1.59), no gene assigned.
- 12-methyl-trans-tetra-dec-2-enoyl-ACP + proton + Nicotinamide adenine dinucleotide - reduced -> 12-methyl-tetra-decanoyl-ACP + Nicotinamide adenine dinucleotide in the cytoplasm. 12-methyl-trans-tetra-dec-2-enoyl-ACPNAD+ oxidoreductase (A-specific) (EC 1.3.1.9), encoded by L483_RS13970.
- 12-methyl-tetra-decanoyl-ACP + proton + Malonyl-[acyl-carrier protein] -> 14-methyl-3-oxo-hexa-decanoyl-ACP + acyl carrier protein + Carbon dioxide in the cytoplasm. 12-methyl-tetra-decanoyl-ACPmalonyl-[acyl-carrier-protein] C-acyltransferase (decarboxylating) (EC 2.3.1.41), encoded by L483_RS07035 and L483_RS23750.
- 14-methyl-3-oxo-hexa-decanoyl-ACP + proton + Nicotinamide adenine dinucleotide phosphate - reduced <-> 14-methyl-3-hydroxy-hexa-decanoyl-ACP + Nicotinamide adenine dinucleotide phosphate in the cytoplasm. 14-methyl-3-oxo-hexa-decanoyl-ACPNADP+ oxidoreductase (EC 1.1.1.100), encoded by L483_RS17560 or L483_RS08520 or L483_RS19580 or L483_RS13965 or L483_RS08960 or L483_RS03015 or L483_RS21430 or L483_RS14060 or L483_RS14095 or L483_RS07025 or L483_RS19160 or L483_RS09845 or L483_RS14275 or L483_RS18355 or L483_RS11280.
- 14-methyl-3-hydroxy-hexa-decanoyl-ACP -> 14-methyl-trans-hexa-dec-2-enoyl-ACP + Water in the cytoplasm. 14-methyl-3-hydroxy-hexa-decanoyl-ACP hydro-lyase (EC 4.2.1.59), no gene assigned.
- 14-methyl-trans-hexa-dec-2-enoyl-ACP + proton + Nicotinamide adenine dinucleotide - reduced -> 14-methyl-hexa-decanoyl-ACP + Nicotinamide adenine dinucleotide in the cytoplasm. 14-methyl-trans-hexa-dec-2-enoyl-ACPNAD+ oxidoreductase (A-specific) (EC 1.3.1.9), encoded by L483_RS13970.
- 10-methyl-trans-undec-2-enoyl-ACP + proton + Nicotinamide adenine dinucleotide - reduced -> 10-methyl-undecanoyl-ACP + Nicotinamide adenine dinucleotide in the cytoplasm. 10-methyl-trans-undec-2-enoyl-ACPNAD+ oxidoreductase (A-specific) (EC 1.3.1.9), encoded by L483_RS13970.
- 10-methyl-undecanoyl-ACP + proton + Malonyl-[acyl-carrier protein] -> 12-methyl-3-oxo-tridecanoyl-ACP + acyl carrier protein + Carbon dioxide in the cytoplasm. 10-methyl-undecanoyl-ACPmalonyl-[acyl-carrier-protein] C-acyltransferase (decarboxylating) (EC 2.3.1.41), encoded by L483_RS23750 and L483_RS07035.
- 12-methyl-3-oxo-tridecanoyl-ACP + proton + Nicotinamide adenine dinucleotide phosphate - reduced <-> 12-methyl-3-hydroxy-tridecanoyl-ACP + Nicotinamide adenine dinucleotide phosphate in the cytoplasm. 12-methyl-3-oxo-tridecanoyl-ACPNADP+ oxidoreductase (EC 1.1.1.100), encoded by L483_RS13965 or L483_RS19580 or L483_RS08520 or L483_RS17560 or L483_RS11280 or L483_RS18355 or L483_RS14275 or L483_RS09845 or L483_RS19160 or L483_RS07025 or L483_RS14095 or L483_RS14060 or L483_RS21430 or L483_RS08960 or L483_RS03015.
- 12-methyl-trans-tridec-2-enoyl-ACP + proton + Nicotinamide adenine dinucleotide - reduced -> 12-methyl-tridecanoyl-ACP + Nicotinamide adenine dinucleotide in the cytoplasm. 12-methyl-trans-tridec-2-enoyl-ACPNAD+ oxidoreductase (A-specific) (EC 1.3.1.9), encoded by L483_RS13970.
- 12-methyl-tridecanoyl-ACP + proton + Malonyl-[acyl-carrier protein] -> 14-methyl-3-oxo-pentadecanoyl-ACP + acyl carrier protein + Carbon dioxide in the cytoplasm. 12-methyl-tridecanoyl-ACPmalonyl-[acyl-carrier-protein] C-acyltransferase (decarboxylating) (EC 2.3.1.41), encoded by L483_RS07035 and L483_RS23750.
- 14-methyl-3-oxo-pentadecanoyl-ACP + proton + Nicotinamide adenine dinucleotide phosphate - reduced <-> 14-methyl-3-hydroxy-pentadecanoyl-ACP + Nicotinamide adenine dinucleotide phosphate in the cytoplasm. 14-methyl-3-oxo-pentadecanoyl-ACPNADP+ oxidoreductase (EC 1.1.1.100), encoded by L483_RS17560 or L483_RS08520 or L483_RS19580 or L483_RS13965 or L483_RS08960 or L483_RS03015 or L483_RS21430 or L483_RS14095 or L483_RS14060 or L483_RS07025 or L483_RS09845 or L483_RS19160 or L483_RS14275 or L483_RS18355 or L483_RS11280.
- 14-methyl-trans-pentadec-2-enoyl-ACP + proton + Nicotinamide adenine dinucleotide - reduced -> 14-methyl-pentadecanoyl-ACP + Nicotinamide adenine dinucleotide in the cytoplasm. 14-methyl-trans-pentadec-2-enoyl-ACPNAD+ oxidoreductase (A-specific) (EC 1.3.1.9), encoded by L483_RS13970.
- proton + Nicotinamide adenine dinucleotide - reduced + trans-Hexadec-2-enoyl-[acyl-carrier protein] -> Nicotinamide adenine dinucleotide + Palmitoyl-ACP (n-C16:0ACP) in the cytoplasm. enoyl-[acyl-carrier-protein] reductase (NADH) (n-C16:0) (EC 1.3.1.9), encoded by L483_RS13970.
- proton + Malonyl-[acyl-carrier protein] + Palmitoyl-ACP (n-C16:0ACP) -> 3-Oxooctadecanoyl-[acyl-carrier protein] + acyl carrier protein + Carbon dioxide in the cytoplasm. 3-oxoacyl-[acyl-carrier-protein] synthase (n-C18:0) (EC 2.3.1.41), encoded by L483_RS23750 and L483_RS07035.
- 3-Oxooctadecanoyl-[acyl-carrier protein] + proton + Nicotinamide adenine dinucleotide phosphate - reduced <-> (R)-3-Hydroxyoctadecanoyl-[acyl-carrier protein] + Nicotinamide adenine dinucleotide phosphate in the cytoplasm. 3-oxoacyl-[acyl-carrier-protein] reductase (n-C18:0) (EC 1.1.1.100), encoded by L483_RS08960 or L483_RS03015 or L483_RS21430 or L483_RS14060 or L483_RS14095 or L483_RS07025 or L483_RS09845 or L483_RS19160 or L483_RS14275 or L483_RS18355 or L483_RS11280 or L483_RS17560 or L483_RS08520 or L483_RS19580 or L483_RS13965.
- (R)-3-Hydroxyoctadecanoyl-[acyl-carrier protein] -> Water + trans-octadec-2-enoyl-[acyl-carrier protein] in the cytoplasm. 3-hydroxyacyl-[acyl-carrier-protein] dehydratase (n-C18:0) (EC 4.2.1.59), no gene assigned.
- proton + Nicotinamide adenine dinucleotide - reduced + trans-octadec-2-enoyl-[acyl-carrier protein] -> Nicotinamide adenine dinucleotide + Octadecanoyl-ACP (n-C18:0ACP) in the cytoplasm. enoyl-[acyl-carrier-protein] reductase (NADH) (n-C18:0) (EC 1.3.1.9), encoded by L483_RS13970.
- 4-methyl-trans-pent-2-enoyl-ACP + proton + Nicotinamide adenine dinucleotide - reduced -> 4-methyl-pentanoyl-ACP + Nicotinamide adenine dinucleotide in the cytoplasm. 4-methyl-trans-pent-2-enoyl-ACPNAD+ oxidoreductase (A-specific) (EC 1.3.1.9), encoded by L483_RS13970.
- 4-methyl-pentanoyl-ACP + proton + Malonyl-[acyl-carrier protein] -> 6-methyl-3-oxo-heptanoyl-ACP + acyl carrier protein + Carbon dioxide in the cytoplasm. 4-methyl-pentanoyl-ACPmalonyl-[acyl-carrier-protein] C-acyltransferase (decarboxylating) (EC 2.3.1.41), encoded by L483_RS07035 and L483_RS23750.
- 6-methyl-3-oxo-heptanoyl-ACP + proton + Nicotinamide adenine dinucleotide phosphate - reduced <-> 6-methyl-3-hydroxy-heptanoyl-ACP + Nicotinamide adenine dinucleotide phosphate in the cytoplasm. 6-methyl-3-oxo-heptanoyl-ACPNADP+ oxidoreductase (EC 1.1.1.100), encoded by L483_RS13965 or L483_RS08520 or L483_RS17560 or L483_RS19580 or L483_RS14275 or L483_RS09845 or L483_RS19160 or L483_RS11280 or L483_RS18355 or L483_RS21430 or L483_RS08960 or L483_RS03015 or L483_RS07025 or L483_RS14060 or L483_RS14095.